A KEGG organism pathway
Organism: Bordetella genomosp. 13 (Prokaryotes > Bacteria > Betaproteobacteria > Bordetella)
Projected from a reference pathway through KEGG orthologs, so not all of it need apply to this organism.
Only part of this genome's gene assignments is listed here.

Reaction sequence 1 (genes listed for only part of it):
Step 1: GTP => Formamidopyrimidine nucleoside triphosphate. GTP + H2O <=> Formamidopyrimidine nucleoside triphosphate (R00428, EC 3.5.4.16). Catalysed by GTP cyclohydrolase IB: CAL15_15200.
Step 2: Formamidopyrimidine nucleoside triphosphate => 2,5-Diaminopyrimidine nucleoside triphosphate. Formamidopyrimidine nucleoside triphosphate + H2O <=> 2,5-Diaminopyrimidine nucleoside triphosphate + Formate (R05046, EC 3.5.4.16). Catalysed by GTP cyclohydrolase IB: CAL15_15200.
Step 3: 2,5-Diaminopyrimidine nucleoside triphosphate <=> 2,5-Diamino-6-(5'-triphosphoryl-3',4'-trihydroxy-2'-oxopentyl)-amino-4-oxopyrimidine (R05048, EC 3.5.4.16). Catalysed by GTP cyclohydrolase IB: CAL15_15200.
Step 4: 2,5-Diamino-6-(5'-triphosphoryl-3',4'-trihydroxy-2'-oxopentyl)-amino-4-oxopyrimidine => 7,8-Dihydroneopterin 3'-triphosphate. 7,8-Dihydroneopterin 3'-triphosphate + H2O <=> 2,5-Diamino-6-(5'-triphosphoryl-3',4'-trihydroxy-2'-oxopentyl)-amino-4-oxopyrimidine (R04639, EC 3.5.4.16). Catalysed by GTP cyclohydrolase IB: CAL15_15200.
Step 5: 7,8-Dihydroneopterin 3'-triphosphate => Dihydroneopterin phosphate. Reaction R04638.
Step 6: Dihydroneopterin phosphate => 7,8-Dihydroneopterin. Reaction R04621.
* Alternative to steps 5-6: 7,8-Dihydroneopterin 3'-triphosphate => 7,8-Dihydroneopterin. 7,8-Dihydroneopterin 3'-triphosphate + 3 H2O <=> 7,8-Dihydroneopterin + 3 Orthophosphate (R04620, EC 3.1.3.1). Catalysed by alkaline phosphatase D: CAL15_15490.
Step 7: 7,8-Dihydroneopterin => 6-(Hydroxymethyl)-7,8-dihydropterin. 7,8-Dihydroneopterin <=> Glycolaldehyde + 6-(Hydroxymethyl)-7,8-dihydropterin (R03504, EC 4.1.2.25). Catalysed by 7,8-dihydroneopterin aldolase/epimerase/oxygenase: CAL15_01895.
Step 8: 6-(Hydroxymethyl)-7,8-dihydropterin => 6-Hydroxymethyl-7,8-dihydropterin diphosphate. ATP + 6-(Hydroxymethyl)-7,8-dihydropterin <=> AMP + 6-Hydroxymethyl-7,8-dihydropterin diphosphate (R03503, EC 2.7.6.3). Catalysed by 2-amino-4-hydroxy-6-hydroxymethyldihydropteridine diphosphokinase: CAL15_19440.
Step 9: From the product of step 7: 6-(Hydroxymethyl)-7,8-dihydropterin => Dihydropteroate. 6-(Hydroxymethyl)-7,8-dihydropterin + 4-Aminobenzoate <=> Dihydropteroate + H2O (R03066, EC 2.5.1.15). Catalysed by dihydropteroate synthase: CAL15_13370.
Step 10: From the product of step 8: 6-Hydroxymethyl-7,8-dihydropterin diphosphate => Dihydropteroate. 6-Hydroxymethyl-7,8-dihydropterin diphosphate + 4-Aminobenzoate <=> Diphosphate + Dihydropteroate (R03067, EC 2.5.1.15). Catalysed by dihydropteroate synthase: CAL15_13370.
Step 11: Dihydropteroate => Dihydrofolate. ATP + Dihydropteroate + L-Glutamate <=> ADP + Orthophosphate + Dihydrofolate (R02237, EC 6.3.2.12, 6.3.2.17). Catalysed by dihydrofolate synthase / folylpolyglutamate synthase: CAL15_07755.
Step 12: Dihydrofolate <=> Tetrahydrofolate. Tetrahydrofolate + NAD+ <=> Dihydrofolate + NADH + H+ (R00936, EC 1.5.1.3). Catalysed by dihydrofolate reductase: CAL15_04200. Alternatively: Tetrahydrofolate + NADP+ <=> Dihydrofolate + NADPH + H+ (R00939, EC 1.5.1.3). Catalysed by dihydrofolate reductase: CAL15_04200.

Reaction sequence 2:
Step 1: GTP => (8S)-3',8-Cyclo-7,8-dihydroguanosine 5'-triphosphate. GTP + S-Adenosyl-L-methionine + Reduced acceptor <=> (8S)-3',8-Cyclo-7,8-dihydroguanosine 5'-triphosphate + 5'-Deoxyadenosine + L-Methionine + Acceptor (R09394, EC 4.1.99.22). Catalysed by GTP 3',8-cyclase: CAL15_05825.
Step 2: (8S)-3',8-Cyclo-7,8-dihydroguanosine 5'-triphosphate => Precursor Z. (8S)-3',8-Cyclo-7,8-dihydroguanosine 5'-triphosphate + H2O <=> Precursor Z + Diphosphate (R11372, EC 4.6.1.17). Catalysed by cyclic pyranopterin monophosphate synthase: CAL15_05850.
Step 3: Precursor Z => Molybdopterin. Precursor Z + 2 Thiocarboxy-[sulfur-carrier protein] <=> Molybdopterin + 2 Sulfur-carrier protein (R09395, EC 2.8.1.12). Catalysed by molybdopterin synthase catalytic subunit: CAL15_05840.
Step 4: Molybdopterin => Adenylated molybdopterin. ATP + Molybdopterin <=> Diphosphate + Adenylated molybdopterin (R09726, EC 2.7.7.75). Catalysed by molybdopterin adenylyltransferase: CAL15_05835; molybdopterin adenylyltransferase: CAL15_13675.
Step 5: Adenylated molybdopterin => Molybdoenzyme molybdenum cofactor. Adenylated molybdopterin + Molybdate <=> Molybdoenzyme molybdenum cofactor + AMP + H2O (R09735, EC 2.10.1.1). Catalysed by molybdopterin molybdotransferase: CAL15_01415, CAL15_05830.

Reaction sequence 3:
Step 1: IMP => N6-(1,2-Dicarboxyethyl)-AMP. GTP + IMP + L-Aspartate <=> GDP + Orthophosphate + N6-(1,2-Dicarboxyethyl)-AMP (R01135, EC 6.3.4.4). Catalysed by adenylosuccinate synthase: CAL15_10075.
Step 2: N6-(1,2-Dicarboxyethyl)-AMP => AMP. N6-(1,2-Dicarboxyethyl)-AMP <=> Fumarate + AMP (R01083, EC 4.3.2.2). Catalysed by adenylosuccinate lyase: CAL15_15005.
Step 3: AMP => ADP. ATP + AMP <=> 2 ADP (R00127, EC 2.7.4.3). Catalysed by adenylate kinase: CAL15_14700.
Step 4: ADP => ATP. ATP + NDP <=> ADP + Nucleoside triphosphate (R00331, EC 2.7.4.6). Catalysed by nucleoside-diphosphate kinase: CAL15_10145.

Reaction sequence 4:
Step 1: L-Glutamate => gamma-L-Glutamyl-L-cysteine. ATP + L-Glutamate + L-Cysteine <=> ADP + Orthophosphate + gamma-L-Glutamyl-L-cysteine (R00894, EC 6.3.2.2). Catalysed by glutamate---cysteine ligase: CAL15_02235.
Step 2: gamma-L-Glutamyl-L-cysteine => Glutathione. ATP + gamma-L-Glutamyl-L-cysteine + Glycine <=> ADP + Orthophosphate + Glutathione (R00497, EC 6.3.2.3). Catalysed by glutathione synthase: CAL15_09690.

Reaction sequence 5 (genes listed for only part of it):
Step 1: Malonyl-[acyl-carrier protein] => Malonyl-[acp] methyl ester. S-Adenosyl-L-methionine + Malonyl-[acyl-carrier protein] <=> S-Adenosyl-L-homocysteine + Malonyl-[acp] methyl ester (R09543, EC 2.1.1.197). Catalysed by malonyl-CoA O-methyltransferase: CAL15_22395.
Step 2: Malonyl-[acp] methyl ester => 3-Ketoglutaryl-[acp] methyl ester. Malonyl-[acp] methyl ester + Malonyl-[acyl-carrier protein] <=> 3-Ketoglutaryl-[acp] methyl ester + CO2 + Acyl-carrier protein (R10115, EC 2.3.1.179). Catalysed by 3-oxoacyl-[acyl-carrier-protein] synthase II: CAL15_16755.
Step 3: 3-Ketoglutaryl-[acp] methyl ester => 3-Hydroxyglutaryl-[acp] methyl ester. 3-Ketoglutaryl-[acp] methyl ester + NADPH + H+ <=> 3-Hydroxyglutaryl-[acp] methyl ester + NADP+ (R10116, EC 1.1.1.100). Catalysed by 3-oxoacyl-[acyl-carrier protein] reductase: CAL15_07120, CAL15_10600, CAL15_21190, CAL15_21910, CAL15_22135.
Step 4: 3-Hydroxyglutaryl-[acp] methyl ester => Enoylglutaryl-[acp] methyl ester. Reaction R10117.
Step 5: Enoylglutaryl-[acp] methyl ester => Glutaryl-[acp] methyl ester. Reaction R10118.
Step 6: Glutaryl-[acp] methyl ester => 3-Ketopimeloyl-[acp] methyl ester. Glutaryl-[acp] methyl ester + Malonyl-[acyl-carrier protein] <=> 3-Ketopimeloyl-[acp] methyl ester + CO2 + Acyl-carrier protein (R10119, EC 2.3.1.179). Catalysed by 3-oxoacyl-[acyl-carrier-protein] synthase II: CAL15_16755.
Step 7: 3-Ketopimeloyl-[acp] methyl ester => 3-Hydroxypimeloyl-[acp] methyl ester. 3-Ketopimeloyl-[acp] methyl ester + NADPH + H+ <=> 3-Hydroxypimeloyl-[acp] methyl ester + NADP+ (R10120, EC 1.1.1.100). Catalysed by 3-oxoacyl-[acyl-carrier protein] reductase: CAL15_07120, CAL15_10600, CAL15_21190, CAL15_21910, CAL15_22135.
Step 8: 3-Hydroxypimeloyl-[acp] methyl ester => Enoylpimeloyl-[acp] methyl ester. Reaction R10121.
Step 9: Enoylpimeloyl-[acp] methyl ester => Pimeloyl-[acyl-carrier protein] methyl ester. Reaction R10122.
Step 10: Pimeloyl-[acyl-carrier protein] methyl ester => Pimeloyl-[acyl-carrier protein]. Reaction R09725.

Reaction sequence 6 (genes listed for only part of it):
Step 1: UMP <=> UDP. Reaction R00158.
Step 2: UDP <=> UTP. ATP + UDP <=> ADP + UTP (R00156, EC 2.7.4.6). Catalysed by nucleoside-diphosphate kinase: CAL15_10145.
Step 3: UTP => CTP. ATP + UTP + Ammonia <=> ADP + Orthophosphate + CTP (R00571, EC 6.3.4.2). Catalysed by CTP synthase: pyrG (CAL15_16445). Alternatively: ATP + UTP + L-Glutamine + H2O <=> ADP + Orthophosphate + CTP + L-Glutamate (R00573, EC 6.3.4.2). Catalysed by CTP synthase: pyrG.
Step 4: CTP <=> CDP. ATP + CDP <=> ADP + CTP (R00570, EC 2.7.4.6). Catalysed by nucleoside-diphosphate kinase: CAL15_10145.

Further reactions:
* L-Glutamate => L-Glutamyl-tRNA(Glu). tRNA(Glu) + L-Glutamate + ATP <=> L-Glutamyl-tRNA(Glu) + Diphosphate + AMP (R05578, EC 6.1.1.17). Catalysed by glutamyl-tRNA synthetase: CAL15_20870.
* (S)-4-Amino-5-oxopentanoate => 5-Aminolevulinate. 5-Aminolevulinate <=> (S)-4-Amino-5-oxopentanoate (R02272, EC 5.4.3.8). Catalysed by glutamate-1-semialdehyde 2,1-aminomutase: CAL15_21065.
* 5-Aminolevulinate => Porphobilinogen. 2 5-Aminolevulinate <=> Porphobilinogen + 2 H2O (R00036, EC 4.2.1.24). Catalysed by porphobilinogen synthase: CAL15_23395.
* Hydroxymethylbilane => Uroporphyrinogen III. Hydroxymethylbilane <=> Uroporphyrinogen III + H2O (R03165, EC 4.2.1.75). Catalysed by uroporphyrinogen-III synthase: CAL15_09895.
* GTP => 2,5-Diamino-6-(5-phospho-D-ribosylamino)pyrimidin-4(3H)-one. GTP + 4 H2O <=> Formate + 2,5-Diamino-6-(5-phospho-D-ribosylamino)pyrimidin-4(3H)-one + 2 Orthophosphate (R00425, EC 3.5.4.25). Catalysed by 3,4-dihydroxy 2-butanone 4-phosphate synthase / GTP cyclohydrolase II: CAL15_04680.
* D-Ribulose 5-phosphate => L-3,4-Dihydroxybutan-2-one 4-phosphate. D-Ribulose 5-phosphate <=> L-3,4-Dihydroxybutan-2-one 4-phosphate + Formate (R07281, EC 4.1.99.12). Catalysed by 3,4-dihydroxy 2-butanone 4-phosphate synthase / GTP cyclohydrolase II: CAL15_04680.
* Riboflavin => FMN. ATP + Riboflavin <=> ADP + FMN (R00549, EC 2.7.1.26). Catalysed by riboflavin kinase / FMN adenylyltransferase: CAL15_09575.
* FMN => FAD. ATP + FMN <=> Diphosphate + FAD (R00161, EC 2.7.7.2). Catalysed by riboflavin kinase / FMN adenylyltransferase: CAL15_09575.
* L-Formylkynurenine => L-Kynurenine. L-Formylkynurenine + H2O <=> Formate + L-Kynurenine (R01959, EC 3.5.1.9). Catalysed by arylformamidase: CAL15_10540.
* Quinolinate => Nicotinate D-ribonucleotide. Nicotinate D-ribonucleotide + Diphosphate + CO2 <=> Quinolinate + 5-Phospho-alpha-D-ribose 1-diphosphate (R03348, EC 2.4.2.19). Catalysed by nicotinate-nucleotide pyrophosphorylase (carboxylating): CAL15_20385.
* Deamino-NAD+ => NAD+. ATP + Deamino-NAD+ + L-Glutamine + H2O <=> AMP + Diphosphate + NAD+ + L-Glutamate (R00257, EC 6.3.5.1). Catalysed by NAD+ synthase (glutamine-hydrolysing): CAL15_01605.
* D-Glucose 1-phosphate => UDP-glucose. UTP + D-Glucose 1-phosphate <=> Diphosphate + UDP-glucose (R00289, EC 2.7.7.9). Catalysed by UTP--glucose-1-phosphate uridylyltransferase: CAL15_18970.
* UDP-glucose => UDP-glucuronate. UDP-glucose + H2O + 2 NAD+ <=> UDP-glucuronate + 2 NADH + 2 H+ (R00286, EC 1.1.1.22). Catalysed by UDPglucose 6-dehydrogenase: CAL15_01140.
* L-Gulonate => L-Gulono-1,4-lactone. L-Gulono-1,4-lactone + H2O <=> L-Gulonate (R02933, EC 3.1.1.17). Catalysed by gluconolactonase: CAL15_12585, CAL15_14745.
* 2-Oxo-3-hydroxy-4-phosphobutanoate <=> O-Phospho-4-hydroxy-L-threonine. O-Phospho-4-hydroxy-L-threonine + 2-Oxoglutarate <=> 2-Oxo-3-hydroxy-4-phosphobutanoate + L-Glutamate (R05085, EC 2.6.1.52). Catalysed by phosphoserine aminotransferase: CAL15_15975.
* L-Glutamine => Carbamoyl phosphate. 2 ATP + L-Glutamine + HCO3- + H2O <=> 2 ADP + Orthophosphate + L-Glutamate + Carbamoyl phosphate (R00575, EC 6.3.5.5). Catalysed by carbamoyl-phosphate synthase large subunit: carB (CAL15_13420); carbamoyl-phosphate synthase small subunit: CAL15_13425.
* Carbamoyl phosphate => N-Carbamoyl-L-aspartate. Carbamoyl phosphate + L-Aspartate <=> Orthophosphate + N-Carbamoyl-L-aspartate (R01397, EC 2.1.3.2). Catalysed by aspartate carbamoyltransferase catalytic subunit: CAL15_09980.
* 8-Amino-7-oxononanoate => 7,8-Diaminononanoate. S-Adenosyl-L-methionine + 8-Amino-7-oxononanoate <=> S-Adenosyl-4-methylthio-2-oxobutanoate + 7,8-Diaminononanoate (R03231, EC 2.6.1.62). Catalysed by adenosylmethionine---8-amino-7-oxononanoate aminotransferase: CAL15_03000.
* Phosphoenolpyruvate => (2R)-O-Phospho-3-sulfolactate. (2R)-O-Phospho-3-sulfolactate <=> Sulfite + Phosphoenolpyruvate (R07476, EC 4.4.1.19). Catalysed by phosphosulfolactate synthase: CAL15_12810.
* L-Valine <=> 3-Methyl-2-oxobutanoic acid. L-Valine + 2-Oxoglutarate <=> 3-Methyl-2-oxobutanoic acid + L-Glutamate (R01214, EC 2.6.1.42). Catalysed by branched-chain amino acid aminotransferase: CAL15_22105.
* 3-Aminopropanal => beta-Alanine. 3-Aminopropanal + NAD+ + H2O <=> beta-Alanine + NADH + H+ (R00904, EC 1.2.1.3). Catalysed by aldehyde dehydrogenase (NAD+): CAL15_00635, CAL15_12020.
* Tetrahydrofolate => 5,10-Methylenetetrahydrofolate. 5,10-Methylenetetrahydrofolate + Glycine + H2O <=> Tetrahydrofolate + L-Serine (R00945, EC 2.1.2.1). Catalysed by glycine hydroxymethyltransferase: glyA (CAL15_20760).
* Chorismate => 4-Amino-4-deoxychorismate. Chorismate + L-Glutamine <=> 4-Amino-4-deoxychorismate + L-Glutamate (R01716, EC 2.6.1.85). Catalysed by para-aminobenzoate synthetase component I: CAL15_19155.
* 4-Amino-4-deoxychorismate => 4-Aminobenzoate. 4-Amino-4-deoxychorismate <=> 4-Aminobenzoate + Pyruvate (R05553, EC 4.1.3.38). Catalysed by 4-amino-4-deoxychorismate lyase: CAL15_19160.
* Heme => Heme O. Heme + H2O + trans,trans-Farnesyl diphosphate <=> Heme O + Diphosphate (R07411, EC 2.5.1.141). Catalysed by heme o synthase: CAL15_01105.
* Heme O => Heme A. Heme O + H2O + 2 Acceptor <=> Heme A + 2 Reduced acceptor (R07412, EC 1.17.99.9). Catalysed by heme a synthase: CAL15_01100.
* GTP => 7,8-Dihydroneopterin 3'-triphosphate. GTP + H2O <=> 7,8-Dihydroneopterin 3'-triphosphate + Formate (R00424, EC 3.5.4.16). Catalysed by GTP cyclohydrolase IB: CAL15_15200.
* 7,8-Dihydroneopterin 3'-triphosphate => 6-Pyruvoyltetrahydropterin. 7,8-Dihydroneopterin 3'-triphosphate <=> 6-Pyruvoyltetrahydropterin + Triphosphate (R04286, EC 4.2.3.12). Catalysed by 6-pyruvoyltetrahydropterin/6-carboxytetrahydropterin synthase: CAL15_14240.
* Dihydrofolate <=> Folate. Dihydrofolate + NAD+ <=> Folate + NADH + H+ (R02235, EC 1.5.1.3). Catalysed by dihydrofolate reductase: CAL15_04200.
* Folate => Tetrahydrofolate. Tetrahydrofolate + 2 NAD+ <=> Folate + 2 NADH + 2 H+ (R00937, EC 1.5.1.3). Catalysed by dihydrofolate reductase: CAL15_04200.
* Tetrahydrofolate <=> THF-L-glutamate. ATP + Tetrahydrofolate + L-Glutamate <=> ADP + Orthophosphate + THF-L-glutamate (R00942, EC 6.3.2.17). Catalysed by dihydrofolate synthase / folylpolyglutamate synthase: CAL15_07755.
* Folate => Tetrahydrofolate. Tetrahydrofolate + 2 NADP+ <=> Folate + 2 NADPH + 2 H+ (R00940, EC 1.5.1.3). Catalysed by dihydrofolate reductase: CAL15_04200.
* Dihydrofolate <=> Folate. Dihydrofolate + NADP+ <=> Folate + NADPH + H+ (R02236, EC 1.5.1.3). Catalysed by dihydrofolate reductase: CAL15_04200.
* Enzyme N6-(dihydrolipoyl)lysine <=> Enzyme N6-(lipoyl)lysine. Enzyme N6-(dihydrolipoyl)lysine + NAD+ <=> Enzyme N6-(lipoyl)lysine + NADH + H+ (R07618, EC 1.8.1.4). Catalysed by dihydrolipoyl dehydrogenase: CAL15_08095, CAL15_13980, CAL15_16250.
* 7,8-Dihydrobiopterin => Tetrahydrobiopterin. Tetrahydrobiopterin + NADP+ <=> 7,8-Dihydrobiopterin + NADPH + H+ (R11765, EC 1.5.1.3). Catalysed by dihydrofolate reductase: CAL15_04200.
* THF-polyglutamate <=> THF-polyglutamate. ATP + THF-polyglutamate(n) + L-Glutamate <=> ADP + Orthophosphate + THF-polyglutamate(n+1) (R04241, EC 6.3.2.17). Catalysed by dihydrofolate synthase / folylpolyglutamate synthase: CAL15_07755.

Name of this pathway: Biosynthesis of cofactors - Bordetella genomosp. 13
KEGG pathway bgm01240
Class: Pathway map

Modules complete in this genome:
* Tetrahydrofolate biosynthesis, GTP => THF (M00126)
* Adenine ribonucleotide biosynthesis, IMP => ADP,ATP (M00049)
* Glutathione biosynthesis, glutamate => glutathione (M00118)
* Heme biosynthesis, plants and bacteria, glutamate => heme (M00121)
* Molybdenum cofactor biosynthesis, GTP => molybdenum cofactor (M00880)
